Path2Models BMID000000141775: Tyrosine metabolism
Organism: Bifidobacterium longum subsp. longum (strain JDM301)
5 reactions and 6 genes.
The model assigns no subsystems; reactions are grouped by the KEGG pathway of their KEGG reaction, so a group may be only a fragment of its pathway. Arrows are two-way because the pipeline did not curate directions.

1. 3,4-dihydroxyphenylethyleneglycol:NAD+ oxidoreductase (MNXR111_i), EC 1.1.1.1
   3,4-dihydroxyphenylethyleneglycol + NAD(+) <=> H(+) + NADH(2-) + 3,4-dihydroxymandelaldehyde  (intracellular)
   Genes: BLJ_0603 or BLJ_1756
   KEGG R04880

2. L-tyrosine:2-oxoglutarate aminotransferase (MNXR32524_i), EC 2.6.1.1, 2.6.1.5, 2.6.1.57, 2.6.1.9
   2-oxoglutarate + L-tyrosine zwitterion <=> 3-(4-hydroxyphenyl)pyruvate + L-glutamate  (intracellular)
   Genes: BLJ_0962 or BLJ_1329
   KEGG R00734

3. L-Tyrosine:oxygen oxidoreductase (deaminating) (MNXR14134_i), EC 1.4.3.2
   H(+) + H2O + dioxygen + L-tyrosine zwitterion <=> H(+) + NH4(+) + 3-(4-hydroxyphenyl)pyruvate + hydrogen peroxide  (intracellular)
   Genes: BLJ_0962 or BLJ_1329
   KEGG R00729

4. L-tyrosine:pyruvate aminotransferase (MNXR18726_i), EC 2.6.1.58
   pyruvate + L-tyrosine zwitterion <=> 3-(4-hydroxyphenyl)pyruvate + L-alanine zwitterion  (intracellular)
   Genes: BLJ_0962 or BLJ_1329
   KEGG R09254

5. R03943 (MNXR41372_i), EC 2.1.1.-
   H(+) + S-adenosyl-L-homocysteine + Hordenine <=> S-adenosyl-L-methionine + N-methyltyraminium  (intracellular)
   Genes: BLJ_0885 or BLJ_1206
   KEGG R03943

Genes: BLJ_0603, BLJ_1756, BLJ_0962, BLJ_1329, BLJ_0885, BLJ_1206